# Cardiolipin Biosynthesis CL(a-13:0/i-24:0/i-13:0/i-24:0) (SMP0048942, PW049850)

Organism: Homo sapiens
Category: Disease

## Summary
Cardiolipin (CL) is an important component of the inner mitochondrial membrane where it constitutes about 20% of the total lipid composition. It is essential for the optimal function of numerous enzymes that are involved in mitochondrial energy metabolism. (Wikipedia) Cardiolipin biosynthesis occurs mainly in the mitochondria, but there also exists an alternative synthesis route for CDP-diacylglycerol that takes place in the endoplasmic reticulum. This second route may supplement this pathway. All membrane-localized enzymes are coloured dark green in the image. First, dihydroxyacetone phosphate (or glycerone phosphate) from glycolysis is used by the cytosolic enzyme glycerol-3-phosphate dehydrogenase [NAD(+)] to synthesize sn-glycerol 3-phosphate. Second, the mitochondrial outer membrane enzyme glycerol-3-phosphate acyltransferase esterifies an acyl-group to the sn-1 position of sn-glycerol 3-phosphate to form 1-acyl-sn-glycerol 3-phosphate (lysophosphatidic acid or LPA). Third, the enzyme 1-acyl-sn-glycerol-3-phosphate acyltransferase converts LPA into phosphatidic acid (PA or 1,2-diacyl-sn-glycerol 3-phosphate) by esterifying an acyl-group to the sn-2 position of the glycerol backbone. PA is then transferred to the inner mitochondrial membrane to continue cardiolipin synthesis. Fourth, magnesium-dependent phosphatidate cytidylyltransferase catalyzes the conversion of PA into CDP-diacylglycerol. Fifth, CDP-diacylglycerol--glycerol-3-phosphate 3-phosphatidyltransferase synthesizes phosphatidylglycerophosphate (PGP). Sixth, phosphatidylglycerophosphatase and protein-tyrosine phosphatase dephosphorylates PGP to form phosphatidylglycerol (PG). Last, cardiolipin synthase catalyzes the synthesis of cardiolipin by transferring a phosphatidyl group from a second CDP-diacylglycerol to PG. It requires a divalent metal cation cofactor. Newly synthesized cardiolipins undergo remodeling, a process carried out by the enzyme tafazzin. A mutated tafazzin gene disrupts this post-synthetic remodeling and causes Barth syndrome (BTHS), an X-linked human disease (PMID: 16973164). BTHS patients seem to lack acyl specificity and consequently, many potential cardiolipin species can exist (PMID: 16226238).

## Steps
1. NADH + Dihydroxyacetone phosphate + Hydrogen Ion => NAD + Glycerol 3-phosphate; catalysed by Glycerol-3-phosphate dehydrogenase [NAD(+)], cytoplasmic (GPD1)
2. Anteisotridecanoyl-CoA + Glycerol 3-phosphate => Coenzyme A + LPA(a-13:0/0:0); catalysed by Glycerol-3-phosphate acyltransferase 1, mitochondrial (GPAM)
3. Isotetracosanoyl-CoA + LPA(a-13:0/0:0) => Coenzyme A + PA(a-13:0/i-24:0); catalysed by 1-acyl-sn-glycerol-3-phosphate acyltransferase epsilon (AGPAT5)
4. PA(a-13:0/i-24:0) + Cytidine triphosphate => CDP-DG(a-13:0/i-24:0) + Pyrophosphate; catalysed by Phosphatidate cytidylyltransferase 2 (CDS2); EC 2.7.7.41
5. CDP-DG(a-13:0/i-24:0) + Glycerol 3-phosphate => Cytidine monophosphate + PGP(a-13:0/i-24:0); catalysed by CDP-diacylglycerol--glycerol-3-phosphate 3-phosphatidyltransferase, mitochondrial (PGS1); EC 2.7.8.5
6. Water + PGP(a-13:0/i-24:0) => PG(a-13:0/i-24:0) + Phosphate; catalysed by Phosphatidylglycerophosphatase and protein-tyrosine phosphatase 1 (PTPMT1)
7. CDP-DG(i-13:0/i-24:0) + PG(a-13:0/i-24:0) => Cytidine monophosphate + CL(a-13:0/i-24:0/i-13:0/i-24:0); catalysed by Cardiolipin synthase (CRLS1)

## Linked pathways
Glycolysis via Dihydroxyacetone phosphate

## Proteins
Phosphatidate cytidylyltransferase 2 (CDS2, O95674); Cardiolipin synthase (CRLS1, Q9UJA2); CDP-diacylglycerol--glycerol-3-phosphate 3-phosphatidyltransferase, mitochondrial (PGS1, Q32NB8); Glycerol-3-phosphate acyltransferase 1, mitochondrial (GPAM, Q9HCL2); Glycerol-3-phosphate dehydrogenase [NAD(+)], cytoplasmic (GPD1, P21695); Phosphatidylglycerophosphatase and protein-tyrosine phosphatase 1 (PTPMT1, Q8WUK0); 1-acyl-sn-glycerol-3-phosphate acyltransferase epsilon (AGPAT5, Q9NUQ2)

## Metabolites
Anteisotridecanoyl-CoA; CDP-DG(a-13:0/i-24:0); CDP-DG(i-13:0/i-24:0); CL(a-13:0/i-24:0/i-13:0/i-24:0); Coenzyme A; Cytidine monophosphate; Cytidine triphosphate; Dihydroxyacetone phosphate; Glycerol 3-phosphate; Hydrogen Ion; Isotetracosanoyl-CoA; LPA(a-13:0/0:0); NAD; NADH; PA(a-13:0/i-24:0); PG(a-13:0/i-24:0); PGP(a-13:0/i-24:0); Phosphate; Pyrophosphate; Water

## References
PMID 16678169, PMID 21173190, PMID 22409430, PMID 18238778, PMID 16460752, PMID 24549054, PMID 7772607, PMID 14702039, PMID 17974005